TCAcyclevariationIV in an organism or community that the file does not name
Subsystem of PlantCoreMetabolism v2.0.0 (cropsinsilico/tissue-specific-FBA-models), a genome-scale metabolic model of an organism or community that the file does not name. It holds 23 reactions.

1. FUMHYDR-RXN:Fumarate hydratase, EC 4.2.1.2
   H2O + Fumarate ⇌ L-Malate  (cytoplasm)

2. MALATE-DEH-RXN:Malate dehydrogenase, EC 1.1.1.37
   L-Malate + NAD ⇌ OXALACETIC_ACID + H+ + NADH  (cytoplasm)

3. ASPAMINOTRANS-RXN:Aspartate aminotransferase, EC 2.6.1.1
   L-ASPARTATE + 2-KETOGLUTARATE ⇌ L-Glutamate + OXALACETIC_ACID  (cytoplasm)

4. ACONITATEDEHYDR-RXN:Aconitate hydratase, EC 4.2.1.3
   Citrate ⇌ CIS-ACONITATE + H2O  (cytoplasm)

5. ACONITATEHYDR-RXN:NIL, EC 4.2.1.3
   CIS-ACONITATE + H2O ⇌ THREO-DS-ISO-CITRATE  (cytoplasm)

6. ISOCITDEH-RXN:Isocitrate dehydrogenase (NADP+), EC 1.1.1.42
   THREO-DS-ISO-CITRATE + NADP ⇌ NADPH + 2-KETOGLUTARATE + CARBON-DIOXIDE  (cytoplasm)

7. SUCCCOASYN-RXN:Succinate--CoA ligase (ADP-forming), EC 6.2.1.5
   0.2 aADP + 0.8 ADP + Pi + SUC-COA → Succinate + CO-A + 0.1 aATP + 0.9 ATP + 0.1 H+  (mitochondrion)

8. SUCCINATE-DEHYDROGENASE-UBIQUINONE-RXN:Succinate dehydrogenase (ubiquinone), EC 1.3.5.1
   Succinate [mitochondrion] + UBIQUINONE [mitochondrion innermembrane interacting with cristal space] → UBIQUINOL [mitochondrion innermembrane interacting with cristal space] + Fumarate [mitochondrion]

9. FUMHYDR-RXN:Fumarate hydratase, EC 4.2.1.2
   H2O + Fumarate ⇌ L-Malate  (mitochondrion)

10. MALATE-DEH-RXN:Malate dehydrogenase, EC 1.1.1.37
   L-Malate + NAD ⇌ H+ + NADH + OXALACETIC_ACID  (mitochondrion)

11. ASPAMINOTRANS-RXN:Aspartate aminotransferase, EC 2.6.1.1
   2-KETOGLUTARATE + L-ASPARTATE ⇌ L-Glutamate + OXALACETIC_ACID  (mitochondrion)

12. CITSYN-RXN:Citrate (si)-synthase, EC 2.3.3.1
   H2O + ACETYL-COA + OXALACETIC_ACID → CO-A + Citrate + H+  (mitochondrion)

13. ACONITATEDEHYDR-RXN:Aconitate hydratase, EC 4.2.1.3
   Citrate ⇌ CIS-ACONITATE + H2O  (mitochondrion)

14. ACONITATEHYDR-RXN:NIL, EC 4.2.1.3
   CIS-ACONITATE + H2O ⇌ THREO-DS-ISO-CITRATE  (mitochondrion)

15. ISOCITDEH-RXN:Isocitrate dehydrogenase (NADP+), EC 1.1.1.42
   NADP + THREO-DS-ISO-CITRATE ⇌ CARBON-DIOXIDE + 2-KETOGLUTARATE + NADPH  (mitochondrion)

16. SUCCINATE-DEHYDROGENASE-UBIQUINONE-RXN:Succinate dehydrogenase (ubiquinone), EC 1.3.5.1
   UBIQUINONE [mitochondrion innermembrane interacting with inter membrane space] + Succinate [mitochondrion] → Fumarate [mitochondrion] + UBIQUINOL [mitochondrion innermembrane interacting with inter membrane space]

17. ISOCITDEH-RXN:Isocitrate dehydrogenase (NADP+), EC 1.1.1.42
   THREO-DS-ISO-CITRATE + NADP ⇌ 2-KETOGLUTARATE + NADPH + CARBON-DIOXIDE  (peroxisome)

18. ASPAMINOTRANS-RXN:Aspartate aminotransferase, EC 2.6.1.1
   2-KETOGLUTARATE + L-ASPARTATE ⇌ L-Glutamate + OXALACETIC_ACID  (peroxisome)

19. MALATE-DEH-RXN:Malate dehydrogenase, EC 1.1.1.37
   L-Malate + NAD ⇌ OXALACETIC_ACID + NADH + H+  (peroxisome)

20. CITSYN-RXN:Citrate (si)-synthase, EC 2.3.3.1
   H2O + OXALACETIC_ACID + ACETYL-COA → H+ + Citrate + CO-A  (peroxisome)

21. ASPAMINOTRANS-RXN:Aspartate aminotransferase, EC 2.6.1.1
   2-KETOGLUTARATE + L-ASPARTATE ⇌ OXALACETIC_ACID + L-Glutamate  (plastid)

22. MALATE-DEH-RXN:Malate dehydrogenase, EC 1.1.1.37
   NAD + L-Malate ⇌ NADH + H+ + OXALACETIC_ACID  (plastid)

23. PEPCARBOX-RXN:Phosphoenolpyruvate carboxylase, EC 4.1.1.31
   H2CO3 + 0.3 H+ + PHOSPHO-ENOL-PYRUVATE → 0.3 aPi + OXALACETIC_ACID + 0.7 Pi  (cytoplasm)